Fructose and mannose metabolism in Streptococcus agalactiae LMG 15085
Subsystem of AGORA2 Streptococcus agalactiae LMG 15085, a genome-scale metabolic model of Streptococcus agalactiae LMG 15085, version 2.01. It holds 16 reactions and 23 genes.

- ATP + Erythritol <=> ADP + D-Erythritol 4-phosphate in the cytosol. ATP:erythritol 4-phosphotransferase, encoded by WP_000093530.1 or SAG0084_RS118390.
- beta-D-fructofuranose 2,6-bisphosphate(4-) + H2O => D-Fructose 6-phosphate + phosphate in the cytosol. Fructose-2, 6-Bisphosphate 2-Phosphatase (EC 3.1.3.46), encoded by SAG0084_RS115810.
- ADP + D-Fructose 6-phosphate <=> AMP + D-Fructose 1,6-bisphosphate + H+ in the cytosol. ADP:D-fructose-6-phosphate 1-phosphotransferase, encoded by WP_000065861.1 or SAG0084_RS117590.
- D-Fructose 6-phosphate + ITP(3-) <=> D-Fructose 1,6-bisphosphate + H+ + IDP(3-) in the cytosol. ITP:D-fructose-6-phosphate 1-phosphotransferase, encoded by SAG0084_RS112155.
- D-Fructose 6-phosphate + phosphate => Acetyl phosphate + D-Erythrose 4-phosphate + H2O in the cytosol. D-Fructose-6-phosphate D-erythrose-4-phosphate-lyase (EC 4.1.2.22), encoded by SAG0084_RS112290.
- D-Mannose 6-phosphate <=> D-Fructose 6-phosphate in the cytosol. Mannose-6-Phosphate Isomerase (EC 5.3.1.8), encoded by SAG0084_RS113130 or SAG0084_RS112965 or WP_001294265.1.
- D-Fructose 6-phosphate + UTP => D-Fructose 1,6-bisphosphate + H+ + UDP in the cytosol. UTP:D-Fructose-6-Phosphate 1-Phosphotransferase, encoded by SAG0084_RS112155.
- ATP + L-fucose => ADP + L-Fucose 1-phosphate + H+ in the cytosol. Fucokinase (EC 2.7.1.52), encoded by WP_000640758.1 or SAG0084_RS115875.
- L-Rhamnulose 1-phosphate <=> Dihydroxyacetone phosphate + (S)-lactaldehyde in the cytosol. Rhamnulose-1-phosphate aldolase (EC 4.1.2.19), encoded by SAG0084_RS112290.
- D-Fructose 1-phosphate <=> Dihydroxyacetone phosphate + D-Glyceraldehyde in the cytosol. D-Fructose 1-Phosphate D-Glyceraldehyde-3-Phosphate-Lyase (EC 4.1.2.13), encoded by SAG0084_RS117550.
- ATP + D-Glyceraldehyde => ADP + Glyceraldehyde 3-phosphate + H+ in the cytosol. Triokinase (EC 2.7.1.28), encoded by SAG0084_RS119465 or SAG0084_RS0110280 or WP_000869897.1.
- H2O + NAD+ + Salicylaldehyde <=> 2 H+ + NADH + Salicylic acid, o-Hydroxybenzoic acid in the cytosol. salicylaldehyde:NAD+ oxidoreductase, encoded by WP_000542446.1 or SAG0084_RS111170.
- D-glucose <=> D-Fructose in the cytosol. xylose isomerase (EC 5.3.1.5), encoded by SAG0084_RS110705 or QOR44_RS02235.
- ATP + D-Fructose => ADP + D-Fructose 6-phosphate + H+ in the cytosol. Hexokinase (D-Fructose:ATP) (EC 2.7.1.1, 2.7.1.4), encoded by SAG0084_RS113135 or WP_000164273.1.
- ATP + D-Fructose => ADP + D-Fructose 1-phosphate + H+ in the cytosol. Ketohexokinase (EC 2.7.1.3), encoded by SAG0084_RS111710.
- D-Tagatose 6-phosphate + UTP <=> H+ + D-Tagatose 1,6-biphosphate + UDP in the cytosol. UTP:D-Tagatose 6-phosphate 1-phosphotransferase, encoded by SAG0084_RS112155.

Genes: WP_000065861.1, SAG0084_RS117590, WP_000093530.1, SAG0084_RS118390, SAG0084_RS112290, SAG0084_RS117550, SAG0084_RS115810, WP_000640758.1, SAG0084_RS115875, SAG0084_RS113135, WP_000164273.1, SAG0084_RS112155, SAG0084_RS111710, SAG0084_RS113130, SAG0084_RS112965, WP_001294265.1, WP_000542446.1, SAG0084_RS111170, SAG0084_RS119465, SAG0084_RS0110280, WP_000869897.1, SAG0084_RS110705, QOR44_RS02235